De Novo Triacylglycerol Biosynthesis TG(16:0/18:1(9Z)/18:1(9Z)) (SMP0095969, PW096992)

Organism: Drosophila melanogaster
Category: Metabolite Pathway / Metabolic

Summary
A triglyceride (TG, triacylglycerol, TAG, or triacylglyceride) is an ester derived from glycerol and three fatty acids. Triglycerides are the main constituents of body fat in humans and other animals, as well as vegetable fat (Wikipedia). De novo biosynthesis of triglycerides is also known as the phosphatidic acid pathway. All membrane-localized enzymes are coloured dark green in the image. First, dihydroxyacetone phosphate (or glycerone phosphate) from glycolysis is used by the cytoplasmic enzyme glycerol-3-phosphate dehydrogenase [NAD(+)] to synthesize sn-glycerol 3-phosphate. Second, the mitochondrial outer membrane enzyme glycerol-3-phosphate acyltransferase esterifies an acyl-group to the sn-1 position of sn-glycerol 3-phosphate to form 1-acyl-sn-glycerol 3-phosphate (lysophosphatidic acid or LPA). The next three steps are localized to the endoplasmic reticulum membrane. The enzyme 1-acyl-sn-glycerol-3-phosphate acyltransferase converts LPA into phosphatidic acid (1,2-diacyl-sn-glycerol 3-phosphate) by esterifying an acyl-group to the sn-2 position of the glycerol backbone. Next, phosphatidate phosphatase catalyzes the conversion of phosphatidic acid into diacylglycerol. Last, the enzyme diacylglycerol O-acyltransferase synthesizes triacylglycerol from diacylglycerol and a fatty acyl-CoA.

Proteins
Putative phosphatidate phosphatase (wun, Q9V576); BcDNA.GH07066 (mino, Q9Y137); O-acyltransferase (CG8112, Q8MYW9); 1-acyl-sn-glycerol-3-phosphate acyltransferase (Agpat1, Q9VYJ4); Glycerol-3-phosphate dehydrogenase [NAD(+)], cytoplasmic (Gpdh, Q9VML0)

Metabolites
Coenzyme A; DG(16:0/18:1(9Z)/0:0); Dihydroxyacetone phosphate; Glycerol 3-phosphate; Hydrogen Ion; LPA(16:0/0:0); NAD; NADH; Oleoyl-CoA; PA(16:0/18:1(9Z)); Palmityl-CoA; Phosphate; TG(16:0/18:1(9Z)/18:1(9Z))[iso3]; Water

Reactions and transport
1. NADH + Dihydroxyacetone phosphate + Hydrogen Ion => NAD + Glycerol 3-phosphate; catalysed by Glycerol-3-phosphate dehydrogenase [NAD(+)], cytoplasmic (Gpdh)
2. Palmityl-CoA + Glycerol 3-phosphate => Coenzyme A + LPA(16:0/0:0); catalysed by BcDNA.GH07066 (mino)
3. Transport: LPA(16:0/0:0) [Mitochondrial Outer Membrane] => LPA(16:0/0:0) [Endoplasmic Reticulum Membrane]
4. Oleoyl-CoA + LPA(16:0/0:0) => Coenzyme A + PA(16:0/18:1(9Z)); catalysed by 1-acyl-sn-glycerol-3-phosphate acyltransferase (Agpat1)
5. PA(16:0/18:1(9Z)) + Water => DG(16:0/18:1(9Z)/0:0) + Phosphate; catalysed by Phosphatidate phosphatase (wun)
6. DG(16:0/18:1(9Z)/0:0) + Oleoyl-CoA => Coenzyme A + TG(16:0/18:1(9Z)/18:1(9Z))[iso3]; catalysed by O-acyltransferase (CG8112)

Linked pathways
Glycolysis via Dihydroxyacetone phosphate

References
PMID 8944226, PMID 21676256, PMID 21985965, PMID 10731132, PMID 12537568, PMID 12537572, PMID 8985246